Nitrogen metabolism in an organism or community that the file does not name
Subsystem of unknown_taxon_SEED_model (freiburgermsu/CommScores), a genome-scale metabolic model of an organism or community that the file does not name. It holds 6 reactions and 16 genes.
The model file names no subsystems; reactions are grouped by the subsystem or pathway that their identifiers have in BiGG, VMH, KEGG or MetaCyc, so a group may be only a fragment of its pathway.

reaction | equation | compartment | EC | gene rule | PMID
nitrous oxide NAD plus oxidoreductase | NADH [cytosol] + H+ [cytosol] + 2 NO [extracellular] → H2O [cytosol] + NAD [cytosol] + Nitrous oxide [extracellular] | several | 1.7.1.14 | PR2_S17_assembly.RAST.CDS.3877 or PR2_S17_assembly.RAST.CDS.3877_mRNA | -
ammonium-hydroxide:NADP+ oxidoreductase | 3 NADH + 5 H+ + Nitrite → 2 H2O + 3 NAD + NH3 | cytosol | 1.6.6.-, 1.7.1.15, 1.7.1.4 | (PR2_S17_assembly.RAST.CDS.2183 or PR2_S17_assembly.RAST.CDS.2183_mRNA) and (PR2_S17_assembly.RAST.CDS.2182 or PR2_S17_assembly.RAST.CDS.2182_mRNA) | -
carbonate hydro lyase carbon dioxide forming | H+ + H2CO3 ⇌ H2O + CO2 | cytosol | 4.2.1.1 | PR2_S17_assembly.RAST.CDS.3805 or PR2_S17_assembly.RAST.CDS.3805_mRNA or PR2_S17_assembly.RAST.CDS.447 or PR2_S17_assembly.RAST.CDS.447_mRNA or PR2_S17_assembly.RAST.CDS.5061 or PR2_S17_assembly.RAST.CDS.5061_mRNA or PR2_S17_assembly.RAST.CDS.912 or PR2_S17_assembly.RAST.CDS.912_mRNA | -
Nitrite reductase NADPH | 3 NADPH + 5 H+ + Nitrite → 2 H2O + 3 NADP + NH3 | cytosol | 1.7.1.4 | (PR2_S17_assembly.RAST.CDS.2183 or PR2_S17_assembly.RAST.CDS.2183_mRNA) and (PR2_S17_assembly.RAST.CDS.2182 or PR2_S17_assembly.RAST.CDS.2182_mRNA) | -
Cyanate C-N-lyase | H+ + H2CO3 + Cyanate ⇌ CO2 + Carbamate | cytosol | 4.2.1.104 | PR2_S17_assembly.RAST.CDS.3804 or PR2_S17_assembly.RAST.CDS.3804_mRNA | -
carbamate hydro-lyase | 2 H+ + Carbamate → CO2 + NH3 | cytosol | 3.5.1.110, 4.2.1.104 | PR2_S17_assembly.RAST.CDS.3804 or PR2_S17_assembly.RAST.CDS.3804_mRNA | -